525283.9 (emmamglass/Bacterial_Pathogens_GENRE_Database), a genome-scale metabolic model of Fusobacterium nucleatum subsp. nucleatum ATCC 23726: subsystems with one or two reactions
The model file names no subsystems; reactions are grouped by the subsystem or pathway that their identifiers have in BiGG, VMH, KEGG or MetaCyc, so a group may be only a fragment of its pathway.
The model names genes by KEGG entries, such as kii:KocCE7_09950. These are probably homologs, not this organism's own genes.

Cutin, suberine and wax biosynthesis
1. long-chain-primary-alcohol:NADP+ oxidoreductase (CoA-acylating) (rxn16312_c), EC 1.2.1.-
   2 NADPH + Long-chain acyl-CoA + 2 H+ <-> 2 NADP + 1-Alcohol + CoA  (cytosol)
   Genes: kii:KocCE7_09950

Styrene degradation
1. Acrylamidase (rxn38278_c), EC 3.5.1.4
   Acrylamide + H2O -> Acrylate + NH3  (cytosol)
   Genes: lagg:B0E33_10030 or vei:Veis_0353
2. rxn03799 (rxn03799_c), EC 2.8.3.12
   Acetyl-CoA + Acrylate <-> Acetate + Acrylyl-CoA  (cytosol)
   Genes: fnu:FN0202 or fnu:FN0203

Kdo transfer to lipid IVA III (Chlamydia)
1. Cmp-3-Deoxy-D-Manno-Oct-2-Ulosonate:(Kdo)2-Lipid Iva 3-Deoxy-D-Manno-Oct-2-Ulosonate Transferase [(2->8) Glycosidic Bond-Forming] (rxn16607_c), EC 2.4.99.14
   CMP-KDO + kdo2-lipid iva <-> Kdo3-lipid IVA + CMP + H+  (cytosol)
   Genes: hhl:Halha_2401 or goy:GLS_c20980 or hor:Hore_18890 or aar:Acear_2170

Cyanoamino acid metabolism
1. (5-Glutamyl)-peptide:amino-acid 5-glutamyltransferase (rxn02791_c), EC 2.3.2.2
   L-3-Cyanoalanine + L-Glutamate <-> gamma-Glutamyl-beta-cyanoalanine + H2O  (cytosol)
   Genes: fnu:FN0941 or fnu:FN0876

citrate lyase activation
1. Atp:3'-Dephospho-Coa 5-Triphosphoribosyltransferase (rxn09320_c), EC 2.4.2.52, 2.7.8.25
   ATP + Dephospho-CoA <-> 2'-(5''-triphosphoribosyl)-3'-dephospho-CoA + Adenine  (cytosol)
   Genes: auh:AWM75_07060 or cso:CLS_26930 or fnc:HMPREF0946_02022

superpathway of seleno-compound metabolism
1. O3-Acetyl-L-serine acetate-lyase (adding hydrogen sulfide) (rxn35480_c), EC 2.5.1.47
   Selenide + O-Acetyl-L-serine <-> Selenocysteine + Acetate  (cytosol)
   Genes: fnu:FN1055 or fnu:FN1220

Fatty acid elongation
1. Acetyl-Coa C-Acyltransferase, Putative / 3-Ketoacyl-Coa Thiolase, Putative (rxn19980_c), EC 2.3.1.16, 2.3.1.9
   Acetyl-CoA + Butyryl-CoA <-> 3-Oxohexanoyl-CoA + CoA  (cytosol)
   Genes: fnu:FN0495

Caprolactam degradation
1. N-cyclohexylformamide hydro-lyase (rxn04023_c), EC 4.2.1.103
   N-Cyclohexylformamide + H+ <-> Cyclohexyl isocyanide + H2O  (cytosol)
   Genes: mey:TM49_15320 or lpak:GDS87_02230

glycerol degradation V
1. Phosphoenolpyruvate:glycerone phosphotransferase (rxn00745_c), EC 2.7.1.121
   Glycerone + Phosphoenolpyruvate -> Pyruvate + Glycerone-phosphate  (cytosol)
   Genes: serm:CLM71_17180 or aja:AJAP_06325 or fnt:HMPREF0405_01389 or cug:C1N91_08300 or fnu:FN1840 or fnu:FN1841

Phenylpropanoid biosynthesis
1. S-Adenosyl-L-Methionine:Caffeoyl-Coa 3-O-Methyltransferase (rxn33703_c), EC 2.1.1.104
   5-Hydroxyferuloyl-CoA + S-Adenosyl-L-methionine <-> Sinapoyl-CoA + S-Adenosyl-homocysteine + H+  (cytosol)
   Genes: fnu:FN0314

N-Glycan biosynthesis
1. GDPmannose:dolichyl-phosphate O-beta-D-mannosyltransferase (rxn05918_c), EC 2.4.1.83
   GDP-mannose + Dolichyl phosphate + H+ <-> Dolichyl phosphate D-mannose + GDP  (cytosol)
   Genes: fnu:FN1094

Penicillin and cephalosporin biosynthesis
1. Cephalosporin-C acetylhdrolase (rxn02196_c), EC 3.1.1.41
   Cephalosporin C + H2O <-> Deacetylcephalosporin C + Acetate + H+  (cytosol)
   Genes: bae:BATR1942_20230
2. Penicillin hydrolase (rxn07099_c), EC 3.5.2.6
   Penam + H2O <-> Penicilloic acid + H+  (cytosol)
   Genes: fnu:FN1584 or ped:ING2D1G_1600

acetyl-CoA fermentation to butanoate II
1. (S)-3-Hydroxybutanoyl-CoA:NADP+ oxidoreductase (rxn03861_c), EC 1.1.1.157, 1.1.1.36
   3-Hydroxybutanoyl-CoA + NADP <-> NADPH + H+ + Acetoacetyl-CoA  (cytosol)
   Genes: fnu:FN1019

Limonene and pinene degradation
1. Perillyl-alcohol:NAD+ oxidoreductase (rxn02772_c), EC 1.1.1.144
   Perillyl alcohol + NAD <-> Perillaldehyde + NADH + H+  (cytosol)
   Genes: ag:AAC25032
2. Aldehyde:NAD+ oxidoreductase (rxn04234_c), EC 1.2.1.3
   H2O + NAD + Perillaldehyde <-> Perillic acid + NADH + 2 H+  (cytosol)
   Genes: fhw:RN87_05310

Retinol metabolism
1. all-trans-13,14-dihydroretinol:acceptor 13,14-oxidoreductas (rxn07195_c), EC 1.3.99.23
   13,14-Dihydroretinol + A <-> Retinol + AH2  (cytosol)
   Genes: chg:AXF12_05555

Insect hormone biosynthesis
1. rxn11532 (rxn11532_c)
   Farnesal <-> Farnesoic acid  (cytosol)
   Genes: fhw:RN87_05310

Ascorbate and aldarate metabolism
1. D-Glucuronolactone:NAD+ oxidoreductase (rxn02122_c), EC 1.2.1.3
   Glucurone + 2 H2O + NAD <-> D-Glucarate + NADH + 3 H+  (cytosol)
   Genes: fhw:RN87_05310
2. rxn07486 (rxn07486_c), EC 2.7.1.69
   L-Ascorbate + Protein N-pros-phosphohistidine <-> L-Ascorbate 6-phosphate + Protein histidine  (cytosol)
   Genes: sga:GALLO_2114

Arachidonic acid metabolism
1. Glutathione: 15-HPETE oxidoreductase (rxn04841_c), EC 1.11.1.9
   15(S)-HPETE + 2 GSH -> 15(S)-HETE + H2O + Oxidized glutathione  (cytosol)
   Genes: pce:PECL_1143
2. Glutathione: 5-HPETE oxidoreductase (rxn04840_c), EC 1.11.1.9
   5(S)-HPETE + 2 GSH -> 5-HETE + H2O + Oxidized glutathione  (cytosol)
   Genes: pce:PECL_1143

D-Alanine metabolism
1. ALAR (rxn38030_c), EC 5.1.1.1
   L-Alanine <-> D-Alanine  (cytosol)
   Genes: fnu:FN0406 or fnu:FN0491
2. ALAALAr (rxn38070_c), EC 6.3.2.4
   2 D-Alanine + ATP -> ADP + Phosphate + H+ + Ala-Ala  (cytosol)
   Genes: fnu:FN1454

Biosynthesis of ansamycins
1. 1-deoxy-1-imino-D-erythrose 4-phosphate synthase (rxn38499_c), EC 2.2.1.1
   Aminofructose 6-phosphate + ribose-5-phosphate <-> Iminoerythrose 4-phosphate + Sedoheptulose7-phosphate  (cytosol)
   Genes: fnu:FN0294 or fnu:FN0295

Carbon fixation in photosynthetic organisms
1. Transketolase, Putative (rxn31366_c), EC 2.2.1.1
   D-fructose-6-phosphate + Glyceraldehyde3-phosphate <-> D-Erythrose4-phosphate + D-Xylulose5-phosphate  (cytosol)
   Genes: fnu:FN0294 or fnu:FN0295
2. Sedoheptulose 1,7-Bisphosphate D-Glyceraldehyde-3-Phosphate-Lyase (rxn31868_c), EC 4.1.2.-, 4.1.2.13
   Glycerone-phosphate + D-Erythrose4-phosphate <-> Sedoheptulose 1,7-bisphosphate  (cytosol)
   Genes: fnu:FN0322

molybdenum cofactor biosynthesis
1. Adenylyl-Molybdopterin:Molybdate Molybdate Transferase (Amp-Forming) (rxn16583_c), EC 2.10.1.1
   Molybdate + 5'-O-{[({[(5aR,8R,9aR)-2-amino-4-oxo-6-sulfanyl-7-sulfido-3,5,5a,8,9a,10-hexahydro-4H-pyrano[3,2-g]pteridin-8-yl]methoxy}phosphinato)oxy]phosphinato}adenosine + H+ <-> Mo-molybdopterin + H2O + AMP  (cytosol)
   Genes: aai:AARI_04680 or iva:Isova_2221

Toluene degradation
1. 4-Methylmuconolactone lyase (decyclizing) (rxn03612_c), EC 5.5.1.1, 5.5.1.7
   4-Methylmuconolactone -> H+ + 3-Methyl-cis,cis-muconate  (cytosol)
   Genes: rer:RER_54220
2. muconate cycloisomerase (rxn16091_c), EC 5.5.1.1
   3-Methyl-cis,cis-muconate + H+ <-> 3-Methylmuconolactone  (cytosol)
   Genes: rer:RER_54220

Fluorobenzoate degradation
1. 4-fluoromuconolactone lyase (decyclizing) (rxn07904_c), EC 5.5.1.1
   4-Fluoromuconolactone -> 3-Fluoro-cis,cis-muconate + H+  (cytosol)
   Genes: rer:RER_54220
2. 5-keto-D-fructose reductase (NADP+) (rxn31266_c), EC 1.1.1.124, 1.1.1.138, 1.1.1.14
   O-Succinyl-L-homoserine + Selenocysteine <-> Succinate + H+ + Selenocystathionine  (cytosol)

Chlorocyclohexane and chlorobenzene degradation
1. rxn03691 (rxn03691_c), EC 5.5.1.1
   3-Chloro-cis,cis-muconate + H+ <-> Protoanemonin + Cl- + CO2  (cytosol)
   Genes: rer:RER_54220

Biosynthesis of unsaturated fatty acids
1. rxn07573 (rxn07573_c), EC 1.1.1.-
   3-Oxostearoyl-CoA + NADPH + H+ <-> 3-Hydroxystearoyl-CoA + NADP  (cytosol)
   Genes: asac:ATHSA_1478 or pgm:PGRAT_01330 or fnu:FN0494

Sphingolipid metabolism
1. UDPglucose:N-acylsphingosine D-glucosyltransferase (rxn01088_c), EC 2.4.1.80
   Ceramide + UDP-glucose <-> Glucocerebroside + UDP  (cytosol)
   Genes: fnu:FN1845
2. Sulfatide sulfohydrolase (rxn06798_c), EC 3.1.6.1, 3.1.6.8
   Sulfatide + H2O <-> Cerebroside + Sulfate + H+  (cytosol)
   Genes: vir:X953_15095

Sulfur metabolism
1. 3'-Phospho-5'-Adenylyl Sulfate 3'-Phosphohydrolase (rxn33222_c), EC 3.1.3.7
   H2O + 3-phosphoadenylylsulfate -> Phosphate + APS  (cytosol)
   Genes: fnu:FN1011 or acre:ACRYA_0212
2. alkanesulfonate, reduced-FMN:oxygen oxidoreductase (rxn07204_c), EC 1.14.14.5
   Alkanesulfonate + O2 + FMNH2 <-> H2O + FMN + Sulfite + RCHO  (cytosol)
   Genes: pam:PANA_1376

Butirosin and neomycin biosynthesis
1. FMNH2:NAD+ oxidoreductase (rxn03974_c), EC 1.5.1.-, 1.5.1.29, 1.5.1.39
   NAD + FMNH2 <-> NADH + FMN + H+  (cytosol)
   Genes: mpi:Mpet_2012 or dho:Dia5BBH33_16730
2. FMN reductase (rxn13939_c), EC 1.5.1.-, 1.5.1.29, 1.5.1.38
   NADPH + FMN + H+ <-> NADP + FMNH2  (cytosol)
   Genes: mpi:Mpet_2012 or dho:Dia5BBH33_16730

Tyrosine metabolism
1. Gentisate:oxygen 1,2-oxidoreductase (decyclizing) (rxn01919_c), EC 1.13.11.4
   Gentisate + O2 -> Maleylpyruvate + H+  (cytosol)
   Genes: psin:CAK95_15960
2. L-Tyrosine Phenol-Lyase (Deaminating; Pyruvate-Forming) (rxn00521_c), EC 4.1.99.2
   H2O + L-Tyrosine -> Phenol + NH3 + Pyruvate  (cytosol)
   Genes: fnu:FN1988

C5-Branched dibasic acid metabolism
1. L-threo-3-Methylaspartate carboxy-aminomethylmutase (rxn00195_c), EC 5.4.99.1
   L-threo-3-Methylaspartate <-> L-Glutamate  (cytosol)
   Genes: fnu:FN1855 or fnu:FN1853

Steroid hormone biosynthesis
1. Estrone 3-sulfate sulfohydrolase (rxn02798_c), EC 3.1.6.1, 3.1.6.2
   Estrone 3-sulfate + H2O -> Estrone + Sulfate + H+  (cytosol)
   Genes: vir:X953_15095

Polyketide sugar unit biosynthesis
1. Dtdp-3-Amino-3,4,6-Trideoxy-D-Glucose:2-Oxoglutarate Aminotransferase (rxn04288_c), EC 2.6.1.-
   dTDP-3-oxo-4,6-dideoxy-D-glucose + L-Glutamate <-> dTDP-3-amino-3,4,6-trideoxy-D-glucose + 2-Oxoglutarate  (cytosol)
   Genes: sen:SACE_0734

Biosynthesis of type II polyketide products
1. rxn04545 (rxn04545_c)
   Tetracenomycin B2 -> Tetracenomycin B3  (cytosol)
   Genes: ag:CAP12605
2. S-Adenosyl-L-Methionine:Tetracenomycin-E O-Methyltransferase (rxn04535_c), EC 2.1.1.-
   Tetracenomycin A2 -> Tetracenomycin E  (cytosol)
   Genes: ag:CAP12605

Steroid degradation
1. 3-Hydroxy-9,10-Secoandrosta-1,3,5(10)-Triene-9,17-Dione,Fmnh2:Oxygen Oxidoreductase (rxn16660_c), EC 1.14.14.12
   3-HSA + O2 + FMNH2 -> 3,4-Dihydroxy-9,10-secoandrosta-1,3,5(10)-triene-9,17-dione + H2O + FMN  (cytosol)
   Genes: scb:SCAB_14791
2. Cholesterol:Nad+ 3-Oxidoreductase (rxn16758_c), EC 1.1.1.145, 5.3.3.1
   Cholesterol + NAD <-> Cholestenone + NADH + H+  (cytosol)
   Genes: kbs:EPA93_33540

Geraniol degradation
1. 3-Hydroxy-3-(4-Methylpent-3-En-1-Yl)Glutaryl-Coa Acetate-Lyase (7-Methyl-3-Oxooct-6-Enoyl-Coa-Forming) (rxn07879_c), EC 4.1.3.26, 4.1.3.4
   3-Hydroxy-3-(4-methylpent-3-en-1-yl)glutaryl-CoA <-> 7-Methyl-3-oxo-6-octenoyl-CoA + Acetate  (cytosol)
   Genes: bprs:CK3_33760

Synthesis and degradation of ketone bodies
1. Hydroxymethylglutaryl Coenzyme A Lyase (rxn27937_c), EC 4.1.3.4
   HMG-CoA -> Acetyl-CoA + Acetoacetate  (cytosol)
   Genes: bprs:CK3_33760

Zeatin biosynthesis
1. delta2-isopentenyl-diphosphate:tRNA isopentenyltransferase (rxn14073_c), EC 2.5.1.75
   tRNA + DMAPP <-> tRNA containing 6-isopentenyladenosine + PPi  (cytosol)
   Genes: fnu:FN1917

superpathway of (Kdo)2-lipid A biosynthesis
1. D-Arabinose-5-Phosphate Aldose-Ketose-Isomerase (rxn32044_c), EC 5.3.1.13
   D-Ribulose5-phosphate <-> D-Arabinose5-phosphate  (cytosol)
   Genes: fnu:FN0903

Carotenoid biosynthesis
1. 4,4'-diaponeurosporenoate glucosyltransferase (rxn07470_c), EC 2.4.1.-
   4,4'-Diaponeurosporenic acid -> Glycosyl-4,4'-diaponeurosporenoate  (cytosol)
   Genes: psyh:D0S48_20360

superpathway of chorismate metabolism
1. rxn47399_c, EC 2.6.1.85
   L-Glutamate -> L-Glutamine + Chorismate  (cytosol)

iron reduction and absorption
1. RXN-9458.ce (rxn25583_c)
   2 Fe2+ [extracellular] <-> 2 Fe2+ [cytosol]

2,4-dinitrotoluene degradation
1. 2-methyl-3-oxopropanoate:NAD+ 3-oxidoreductase (CoA-propanoylating) (rxn17200_c), EC 1.2.1.27
   H2O + NAD + CoA + 3-Oxo-2-methylpropanoate <-> NADH + H+ + Propionyl-CoA + H2CO3  (cytosol)

adenosylcobalamin biosynthesis I (anaerobic)
1. rxn41859_c, EC 4.99.1.3
   Co2+ + Sirohydrochlorin <-> 2 H+  (cytosol)

L-tyrosine degradation III
1. rxn45449_c
   L-Alanine -> Pyruvate + L-Tyrosine  (cytosol)

reductive acetyl coenzyme A pathway I (homoacetogenic bacteria)
1. 5-Methyltetrahydrofolate:Ferredoxin Oxidoreductase (rxn24034_c), EC 1.5.7.1
   2 Oxidized-ferredoxins + 5-Methyltetrahydrofolate <-> 2 Reduced-ferredoxins + 2 H+ + 5-10-Methylenetetrahydrofolate  (cytosol)

adenosylcobalamin biosynthesis from adenosylcobinamide-GDP II
1. rxn41259_c
   ATP + alpha-Ribazole <-> ADP + H+ + alpha-Ribazole 5'-phosphate  (cytosol)

phosphatidylcholine biosynthesis VI
1. Phosphatidylcholine Synthase (rxn17723_c), EC 2.7.8.24
   CDP-DAG + Choline <-> CMP + H+ + Lecithin  (cytosol)
2. rxn40612_c, EC 2.7.8.24
   Choline + CDP-DAG <-> CMP + H+  (cytosol)

hydrogen sulfide biosynthesis II (mammalian)
1. rxn45238_c
   L-Cysteine <-> H2S + (2R)-2-azaniumyl-4-{[(2R)-2-azaniumyl-2-carboxylatoethyl]sulfanyl}butanoate  (cytosol)

assimilatory sulfate reduction II
1. SULFITE-REDUCTASE-FERREDOXIN-RXN (rxn29004_c), EC 1.8.7.1
   3 H2O + H2S + 6 Oxidized-ferredoxins <-> 6 H+ + Sulfite + 6 Reduced-ferredoxins  (cytosol)

superpathway of coenzyme A biosynthesis III (mammals)
1. type III pantothenate kinase (rxn42076_c), EC 2.7.1.33
   ADP + H+ -> ATP + PAN  (cytosol)

lovastatin biosynthesis
1. Acyl-Coa:Malonyl-Coa C-Acyltransferase (Decarboxylating, Oxoacyl- And Enoyl-Reducing, Thioester-Hydrolysing) (rxn07217_c), EC 2.3.1.161
   11 NADPH + S-Adenosyl-L-methionine + Acetyl-CoA + 18 H+ + 8 Malonyl-CoA -> 6 H2O + 11 NADP + 9 CoA + 8 CO2 + S-Adenosyl-homocysteine + Dihydromonacolin L  (cytosol)

capsaicin biosynthesis
1. RXN-8926 (rxn25238_c)
   3 H2O + H+ + Isobutyryl-CoA + 2 Malonyl-acyl-carrierprotein- <-> (E)-8-methyl-6-nonenoate + 4 O2 + CoA + 2 ACP  (cytosol)

nitrogen fixation II (flavodoxin)
1. Reduced Flavodoxin:Dinitrogen Oxidoreductase (Atp-Hydrolysing) (rxn20288_c), EC 1.19.6.1
   6 Reduced-flavodoxins + H2O + ATP + 7 H+ + N2 <-> 6 Oxidized-flavodoxins + ADP + Phosphate + 2 NH3  (cytosol)

L-valine degradation III (oxidative Stickland reaction)
1. rxn43888_c
   CoA + 3-Methyl-2-oxobutanoate + 2 Oxidized-ferredoxins <-> CO2 + H+ + Isobutyryl-CoA + 2 Reduced-ferredoxins  (cytosol)

hydrogen production I
1. bifurcating [FeFe] hydrogenase (rxn22535_c), EC 1.12.1.4
   NAD + 2 H2 + 2 Oxidized-ferredoxins <-> NADH + 3 H+ + 2 Reduced-ferredoxins  (cytosol)